Reactions with no subsystem in an organism or community that the file does not name (part 1 of 2)
Subsystem of bin60.mdl (vicru93/Community-scale-metabolic-modelling-in-AD), a genome-scale metabolic model of an organism or community that the file does not name. It holds 129 reactions and 270 genes.

1. FACOAL160(ISO) (rxn05250_c0), EC 6.2.1.3
   ATP + CoA + fa6 -> PPi + AMP + fa6coa  (cytosol)
   Genes: bin60.fa_assembly.RAST.CDS.1856 and bin60.fa_assembly.RAST.CDS.1856_mRNA

2. isohexadecanoyl-1-acylglycerol-3-phosphate O-acyltransferase (rxn10219_c0), EC 2.3.1.51
   fa6coa + 1-isohexadecanoyl-sn-glycerol 3-phosphate -> CoA + H+ + 1,2-diisohexadecanoyl-sn-glycerol 3-phosphate  (cytosol)
   Genes: bin60.fa_assembly.RAST.CDS.2539

3. isohexadecanoyl-phosphatidate cytidylyltransferase (rxn10225_c0), EC 2.7.7.41
   CTP + 1,2-diisohexadecanoyl-sn-glycerol 3-phosphate -> PPi + H+ + CDP-1,2-diisohexadecanoylglycerol  (cytosol)
   Genes: bin60.fa_assembly.RAST.CDS.2926_mRNA and bin60.fa_assembly.RAST.CDS.2926

4. isohexadecanoyl-CDPdiacylglycerol-serine O-phosphatidyltransferase (rxn10231_c0), EC 2.7.8.8
   L-Serine + CDP-1,2-diisohexadecanoylglycerol -> CMP + 2 H+ + Diisohexadecanoylphosphatidylserine  (cytosol)
   Genes: bin60.fa_assembly.RAST.CDS.3254 and bin60.fa_assembly.RAST.CDS.3254_mRNA

5. isohexadecanoyl-phosphatidylserine decarboxylase (rxn10237_c0), EC 4.1.1.65
   2 H+ + Diisohexadecanoylphosphatidylserine -> CO2 + Diisohexadecanoylphosphatidylethanolamine  (cytosol)
   Genes: bin60.fa_assembly.RAST.CDS.3255 and bin60.fa_assembly.RAST.CDS.3255_mRNA

6. isohexadecanoyl-CDPdiacylglycerol:sn-glycerol-3-phosphate 3-phosphatidyltransferase (rxn10264_c0), EC 2.7.8.5
   Glycerol-3-phosphate + CDP-1,2-diisohexadecanoylglycerol <-> CMP + Diisohexadecanoylphosphatidylglycerophosphate  (cytosol)
   Genes: bin60.fa_assembly.RAST.CDS.3556 and bin60.fa_assembly.RAST.CDS.3556_mRNA

7. isohexadecanoyl-Phosphatidylglycerophosphate phosphohydrolase (rxn10270_c0), EC 3.1.3.27
   H2O + Diisohexadecanoylphosphatidylglycerophosphate -> Phosphate + H+ + Diisohexadecanoylphosphatidylglycerol  (cytosol)
   Genes: bin60.fa_assembly.RAST.CDS.3557 and bin60.fa_assembly.RAST.CDS.3557_mRNA

8. isohexadecanoyl-cardiolipin synthase (rxn10342_c0)
   2 Diisohexadecanoylphosphatidylglycerol <-> Glycerol + Isohexadecanoylcardiolipin (B. subtilis)  (cytosol)
   Genes: bin60.fa_assembly.RAST.CDS.104 and bin60.fa_assembly.RAST.CDS.634_mRNA and bin60.fa_assembly.RAST.CDS.807 and bin60.fa_assembly.RAST.CDS.807_mRNA and bin60.fa_assembly.RAST.CDS.104_mRNA and bin60.fa_assembly.RAST.CDS.634

9. stearoyl-cardiolipin synthase (rxn10336_c0)
   2 Phosphatidylglycerol dioctadecanoyl <-> Glycerol + Stearoylcardiolipin (B. subtilis)  (cytosol)
   Genes: bin60.fa_assembly.RAST.CDS.104 and bin60.fa_assembly.RAST.CDS.634_mRNA and bin60.fa_assembly.RAST.CDS.807 and bin60.fa_assembly.RAST.CDS.807_mRNA and bin60.fa_assembly.RAST.CDS.104_mRNA and bin60.fa_assembly.RAST.CDS.634

10. isoheptadecanoyl-cardiolipin synthase (rxn10337_c0)
   2 Diisoheptadecanoylphosphatidylglycerol <-> Glycerol + Isoheptadecanoylcardiolipin (B. subtilis)  (cytosol)
   Genes: bin60.fa_assembly.RAST.CDS.104 and bin60.fa_assembly.RAST.CDS.634_mRNA and bin60.fa_assembly.RAST.CDS.807 and bin60.fa_assembly.RAST.CDS.807_mRNA and bin60.fa_assembly.RAST.CDS.104_mRNA and bin60.fa_assembly.RAST.CDS.634

11. anteisoheptadecanoyl-cardiolipin synthase (rxn10338_c0)
   2 Dianteisoheptadecanoylphosphatidylglycerol <-> Glycerol + Anteisoheptadecanoylcardiolipin (B. subtilis)  (cytosol)
   Genes: bin60.fa_assembly.RAST.CDS.104 and bin60.fa_assembly.RAST.CDS.634_mRNA and bin60.fa_assembly.RAST.CDS.807 and bin60.fa_assembly.RAST.CDS.807_mRNA and bin60.fa_assembly.RAST.CDS.104_mRNA and bin60.fa_assembly.RAST.CDS.634

12. myristoyl-cardiolipin synthase (rxn10335_c0)
   2 Phosphatidylglycerol ditetradecanoyl <-> Glycerol + Myristoylcardiolipin (B. subtilis)  (cytosol)
   Genes: bin60.fa_assembly.RAST.CDS.104 and bin60.fa_assembly.RAST.CDS.634_mRNA and bin60.fa_assembly.RAST.CDS.807 and bin60.fa_assembly.RAST.CDS.807_mRNA and bin60.fa_assembly.RAST.CDS.104_mRNA and bin60.fa_assembly.RAST.CDS.634

13. isopentadecanoyl-cardiolipin synthase (rxn10340_c0)
   2 Diisopentadecanoylphosphatidylglycerol <-> Glycerol + Isopentadecanoylcardiolipin (B. subtilis)  (cytosol)
   Genes: bin60.fa_assembly.RAST.CDS.104 and bin60.fa_assembly.RAST.CDS.634_mRNA and bin60.fa_assembly.RAST.CDS.807 and bin60.fa_assembly.RAST.CDS.807_mRNA and bin60.fa_assembly.RAST.CDS.104_mRNA and bin60.fa_assembly.RAST.CDS.634

14. palmitoyl-cardiolipin synthase (rxn10334_c0)
   2 Phosphatidylglycerol dihexadecanoyl <-> Glycerol + Palmitoylcardiolipin (B. subtilis)  (cytosol)
   Genes: bin60.fa_assembly.RAST.CDS.104 and bin60.fa_assembly.RAST.CDS.634_mRNA and bin60.fa_assembly.RAST.CDS.807 and bin60.fa_assembly.RAST.CDS.807_mRNA and bin60.fa_assembly.RAST.CDS.104_mRNA and bin60.fa_assembly.RAST.CDS.634

15. isotetradecanoyl-cardiolipin synthase (rxn10339_c0)
   2 Diisotetradecanoylphosphatidylglycerol <-> Glycerol + Isotetradecanoylcardiolipin (B. subtilis)  (cytosol)
   Genes: bin60.fa_assembly.RAST.CDS.104 and bin60.fa_assembly.RAST.CDS.634_mRNA and bin60.fa_assembly.RAST.CDS.807 and bin60.fa_assembly.RAST.CDS.807_mRNA and bin60.fa_assembly.RAST.CDS.104_mRNA and bin60.fa_assembly.RAST.CDS.634

16. anteisopentadecanoyl-cardiolipin synthase (rxn10341_c0)
   2 Dianteisopentadecanoylphosphatidylglycerol <-> Glycerol + Anteisopentadecanoylcardiolipin (B. subtilis)  (cytosol)
   Genes: bin60.fa_assembly.RAST.CDS.104 and bin60.fa_assembly.RAST.CDS.634_mRNA and bin60.fa_assembly.RAST.CDS.807 and bin60.fa_assembly.RAST.CDS.807_mRNA and bin60.fa_assembly.RAST.CDS.104_mRNA and bin60.fa_assembly.RAST.CDS.634

17. GramNegativeBiomass (bio1_biomass)
   0.0121667 DNA + 0.544167 Protein + 0.191167 mRNA + 0.00160004 CoA + 0.00160004 ACP + 0.00160004 NAD + 0.00160004 NADP + 0.00160004 K+ + 0.00160004 Mg + 0.00160004 fe3 + 0.00160004 Ca2+ + 0.00160004 Cl- + 0.00160004 Co2+ + 0.00160004 Cu2+ + 0.00160004 FAD + 0.00160004 Fe2+ + 0.00160004 Mn2+ + 0.00160004 Sulfate + 0.00160004 Zn2+ + 0.00160004 Pyridoxal phosphate + 0.00160004 Riboflavin + 0.00160004 S-Adenosyl-L-methionine + 0.00160004 10-Formyltetrahydrofolate + 0.00160004 Tetrahydrofolate + 0.00160004 5-Methyltetrahydrofolate + 0.00160004 GSH + 0.00160004 Heme + 0.00160004 Siroheme + 0.00160004 Spermidine + 0.00160004 Putrescine + 0.00160004 TPP + 0.00160004 Ubiquinone-8 + 0.00160004 2-Demethylmenaquinone 8 + 0.00160004 Menaquinone 8 + 0.00160004 Calomide + 0.0248035 Stearoylcardiolipin (B. subtilis) + 0.0248035 Phosphatidylglycerol dioctadecanoyl + 0.0248035 phosphatidylethanolamine dioctadecanoyl + 0.0320793 Lauroyl-KDO2-lipid IV(A) + 0.0320793 Bactoprenyl diphosphate + 0.0320793 Peptidoglycan polymer (n subunits) + 40 ATP + 40 H2O -> 0.00160004 apo-ACP + 39.9984 Phosphate + 0.00160004 Dimethylbenzimidazole + 0.00160004 Cobinamide + 0.0320793 Peptidoglycan polymer (n-1 subunits) + 40 ADP + 40 H+ + Biomass  (cytosol)

18. Peptidoglycan subunit synthesis (rxn10199_c0)
   Undecaprenyl-diphospho-N-acetylmuramoyl--N-acetylglucosamine-L-ala-D-glu-meso-2-6-diaminopimeloyl-D-ala-D-ala + Peptidoglycan polymer (n-1 subunits) <-> Bactoprenyl diphosphate + Peptidoglycan polymer (n subunits)  (cytosol)
   Genes: bin60.fa_assembly.RAST.CDS.308 and bin60.fa_assembly.RAST.CDS.147

19. isohexadecanoyl-glycerol-3-phosphate O-acyltransferase (rxn10210_c0), EC 2.3.1.15
   Glycerol-3-phosphate + fa6coa -> CoA + 1-isohexadecanoyl-sn-glycerol 3-phosphate  (cytosol)
   Genes: bin60.fa_assembly.RAST.CDS.3797 and bin60.fa_assembly.RAST.CDS.3797_mRNA

20. [Acyl-carrier-protein] acetyltransferase (rxn05457_c0)
   CoA + Myristoyl-ACP <-> Myristoyl-CoA + ACP  (cytosol)
   Genes: bin60.fa_assembly.RAST.CDS.1632_mRNA and bin60.fa_assembly.RAST.CDS.1632

21. myristoyl-glycerol-3-phosphate O-acyltransferase (rxn10203_c0), EC 2.3.1.15
   Glycerol-3-phosphate + Myristoyl-CoA -> CoA + 1-tetradecanoyl-sn-glycerol 3-phosphate  (cytosol)
   Genes: bin60.fa_assembly.RAST.CDS.3797 and bin60.fa_assembly.RAST.CDS.3797_mRNA

22. myristoyl-1-acylglycerol-3-phosphate O-acyltransferase (rxn10212_c0), EC 2.3.1.51
   H+ + Myristoyl-CoA + 1-tetradecanoyl-sn-glycerol 3-phosphate -> CoA + 1,2-ditetradecanoyl-sn-glycerol 3-phosphate  (cytosol)
   Genes: bin60.fa_assembly.RAST.CDS.2539

23. Gly-Phe aminopeptidase (rxn12846_c0), EC 3.4.11.2
   H2O + Gly-Phe <-> Glycine + L-Phenylalanine  (cytosol)
   Genes: (bin60.fa_assembly.RAST.CDS.4067 and bin60.fa_assembly.RAST.CDS.3584 and bin60.fa_assembly.RAST.CDS.3584_mRNA and bin60.fa_assembly.RAST.CDS.3867_mRNA and bin60.fa_assembly.RAST.CDS.3867 and bin60.fa_assembly.RAST.CDS.4067_mRNA) or (bin60.fa_assembly.RAST.CDS.439 and bin60.fa_assembly.RAST.CDS.439_mRNA)

24. aminopeptidase (rxn12641_c0), EC 3.4.13.18
   H2O + L-alanylglycine <-> Glycine + L-Alanine  (cytosol)
   Genes: (bin60.fa_assembly.RAST.CDS.4067 and bin60.fa_assembly.RAST.CDS.3584 and bin60.fa_assembly.RAST.CDS.3584_mRNA and bin60.fa_assembly.RAST.CDS.3867_mRNA and bin60.fa_assembly.RAST.CDS.3867 and bin60.fa_assembly.RAST.CDS.4067_mRNA) or (bin60.fa_assembly.RAST.CDS.439 and bin60.fa_assembly.RAST.CDS.439_mRNA)

25. Gly-Try aminopeptidase (rxn12847_c0), EC 3.4.11.2
   H2O + Gly-Tyr <-> Glycine + L-Tyrosine  (cytosol)
   Genes: (bin60.fa_assembly.RAST.CDS.4067 and bin60.fa_assembly.RAST.CDS.3584 and bin60.fa_assembly.RAST.CDS.3584_mRNA and bin60.fa_assembly.RAST.CDS.3867_mRNA and bin60.fa_assembly.RAST.CDS.3867 and bin60.fa_assembly.RAST.CDS.4067_mRNA) or (bin60.fa_assembly.RAST.CDS.439 and bin60.fa_assembly.RAST.CDS.439_mRNA)

26. aminopeptidase (rxn12646_c0), EC 3.4.13.18
   H2O + Gly-Gln <-> Glycine + L-Glutamine  (cytosol)
   Genes: (bin60.fa_assembly.RAST.CDS.4067 and bin60.fa_assembly.RAST.CDS.3584 and bin60.fa_assembly.RAST.CDS.3584_mRNA and bin60.fa_assembly.RAST.CDS.3867_mRNA and bin60.fa_assembly.RAST.CDS.3867 and bin60.fa_assembly.RAST.CDS.4067_mRNA) or (bin60.fa_assembly.RAST.CDS.439 and bin60.fa_assembly.RAST.CDS.439_mRNA)

27. Gly-Cys aminopeptidase (rxn12844_c0), EC 3.4.11.2
   H2O + Gly-Cys <-> Glycine + L-Cysteine  (cytosol)
   Genes: (bin60.fa_assembly.RAST.CDS.4067 and bin60.fa_assembly.RAST.CDS.3584 and bin60.fa_assembly.RAST.CDS.3584_mRNA and bin60.fa_assembly.RAST.CDS.3867_mRNA and bin60.fa_assembly.RAST.CDS.3867 and bin60.fa_assembly.RAST.CDS.4067_mRNA) or (bin60.fa_assembly.RAST.CDS.439 and bin60.fa_assembly.RAST.CDS.439_mRNA)

28. Protein synthesis (B. subtilis) (rxn05296_c0)
   0.388589 L-Glutamate + 27.685 H2O + 35.595 ATP + 0.904338 Glycine + 0.759012 L-Alanine + 0.506271 L-Lysine + 0.356206 L-Aspartate + 0.437557 L-Arginine + 0.388589 L-Glutamine + 0.318295 L-Serine + 0.226677 L-Methionine + 0.0837204 L-Tryptophan + 0.274066 L-Phenylalanine + 0.21404 L-Tyrosine + 0.135058 L-Cysteine + 0.665814 L-Leucine + 0.140587 L-Histidine + 0.326983 L-Proline + 0.356206 L-Asparagine + 0.624744 L-Valine + 0.374372 L-Threonine + 0.428869 L-Isoleucine -> Protein + 35.595 ADP + 35.595 Phosphate + 35.595 H+  (cytosol)
   Genes: bin60.fa_assembly.RAST.CDS.2920 and bin60.fa_assembly.RAST.CDS.1897_mRNA and bin60.fa_assembly.RAST.CDS.3885 and bin60.fa_assembly.RAST.CDS.3626_mRNA and bin60.fa_assembly.RAST.CDS.3887 and bin60.fa_assembly.RAST.CDS.3874_mRNA and bin60.fa_assembly.RAST.CDS.2920_mRNA and bin60.fa_assembly.RAST.CDS.3875_mRNA and bin60.fa_assembly.RAST.CDS.1558 and bin60.fa_assembly.RAST.CDS.3211 and bin60.fa_assembly.RAST.CDS.3889_mRNA and bin60.fa_assembly.RAST.CDS.371_mRNA and bin60.fa_assembly.RAST.CDS.3879 and bin60.fa_assembly.RAST.CDS.1643 and bin60.fa_assembly.RAST.CDS.3211_mRNA and bin60.fa_assembly.RAST.CDS.3885_mRNA and bin60.fa_assembly.RAST.CDS.91_mRNA and bin60.fa_assembly.RAST.CDS.1651_mRNA and bin60.fa_assembly.RAST.CDS.4221 and bin60.fa_assembly.RAST.CDS.1278 and bin60.fa_assembly.RAST.CDS.949 and bin60.fa_assembly.RAST.CDS.1275 and bin60.fa_assembly.RAST.CDS.1276 and bin60.fa_assembly.RAST.CDS.1912 and bin60.fa_assembly.RAST.CDS.3881 and bin60.fa_assembly.RAST.CDS.5_mRNA and bin60.fa_assembly.RAST.CDS.3890_mRNA and bin60.fa_assembly.RAST.CDS.2547_mRNA and bin60.fa_assembly.RAST.CDS.2006 and bin60.fa_assembly.RAST.CDS.3782 and bin60.fa_assembly.RAST.CDS.2007 and bin60.fa_assembly.RAST.CDS.3887_mRNA and bin60.fa_assembly.RAST.CDS.2523 and bin60.fa_assembly.RAST.CDS.1285_mRNA and bin60.fa_assembly.RAST.CDS.2548_mRNA and bin60.fa_assembly.RAST.CDS.2005 and bin60.fa_assembly.RAST.CDS.3622 and bin60.fa_assembly.RAST.CDS.2006_mRNA and bin60.fa_assembly.RAST.CDS.3872_mRNA and bin60.fa_assembly.RAST.CDS.636 and bin60.fa_assembly.RAST.CDS.3871 and bin60.fa_assembly.RAST.CDS.3622_mRNA and bin60.fa_assembly.RAST.CDS.1643_mRNA and bin60.fa_assembly.RAST.CDS.1651 and bin60.fa_assembly.RAST.CDS.3 and bin60.fa_assembly.RAST.CDS.3880 and bin60.fa_assembly.RAST.CDS.1285 and bin60.fa_assembly.RAST.CDS.1277_mRNA and bin60.fa_assembly.RAST.CDS.370_mRNA and bin60.fa_assembly.RAST.CDS.3014_mRNA and bin60.fa_assembly.RAST.CDS.3882_mRNA and bin60.fa_assembly.RAST.CDS.368_mRNA and bin60.fa_assembly.RAST.CDS.3886_mRNA and bin60.fa_assembly.RAST.CDS.2548 and bin60.fa_assembly.RAST.CDS.635_mRNA and bin60.fa_assembly.RAST.CDS.3873_mRNA and bin60.fa_assembly.RAST.CDS.3872 and bin60.fa_assembly.RAST.CDS.3893 and bin60.fa_assembly.RAST.CDS.2005_mRNA and bin60.fa_assembly.RAST.CDS.3888 and bin60.fa_assembly.RAST.CDS.3878 and bin60.fa_assembly.RAST.CDS.3864_mRNA and bin60.fa_assembly.RAST.CDS.2007_mRNA and bin60.fa_assembly.RAST.CDS.3257 and bin60.fa_assembly.RAST.CDS.3881_mRNA and bin60.fa_assembly.RAST.CDS.822_mRNA and bin60.fa_assembly.RAST.CDS.2523_mRNA and bin60.fa_assembly.RAST.CDS.3882 and bin60.fa_assembly.RAST.CDS.3886 and bin60.fa_assembly.RAST.CDS.3873 and bin60.fa_assembly.RAST.CDS.3626 and bin60.fa_assembly.RAST.CDS.949_mRNA and bin60.fa_assembly.RAST.CDS.1897 and bin60.fa_assembly.RAST.CDS.3883_mRNA and bin60.fa_assembly.RAST.CDS.1276_mRNA and bin60.fa_assembly.RAST.CDS.3890 and bin60.fa_assembly.RAST.CDS.3877 and bin60.fa_assembly.RAST.CDS.40 and bin60.fa_assembly.RAST.CDS.3624 and bin60.fa_assembly.RAST.CDS.3863 and bin60.fa_assembly.RAST.CDS.3010 and bin60.fa_assembly.RAST.CDS.3268_mRNA and bin60.fa_assembly.RAST.CDS.4221_mRNA and bin60.fa_assembly.RAST.CDS.1912_mRNA and bin60.fa_assembly.RAST.CDS.3870 and bin60.fa_assembly.RAST.CDS.3875 and bin60.fa_assembly.RAST.CDS.3782_mRNA and bin60.fa_assembly.RAST.CDS.3888_mRNA and bin60.fa_assembly.RAST.CDS.3257_mRNA and bin60.fa_assembly.RAST.CDS.3624_mRNA and bin60.fa_assembly.RAST.CDS.3865 and bin60.fa_assembly.RAST.CDS.1278_mRNA and bin60.fa_assembly.RAST.CDS.367 and bin60.fa_assembly.RAST.CDS.635 and bin60.fa_assembly.RAST.CDS.3879_mRNA and bin60.fa_assembly.RAST.CDS.435 and bin60.fa_assembly.RAST.CDS.1281 and bin60.fa_assembly.RAST.CDS.3883 and bin60.fa_assembly.RAST.CDS.3870_mRNA and bin60.fa_assembly.RAST.CDS.370 and bin60.fa_assembly.RAST.CDS.3268 and bin60.fa_assembly.RAST.CDS.3889 and bin60.fa_assembly.RAST.CDS.3876 and bin60.fa_assembly.RAST.CDS.1277 and bin60.fa_assembly.RAST.CDS.3892 and bin60.fa_assembly.RAST.CDS.3871_mRNA and bin60.fa_assembly.RAST.CDS.3884 and bin60.fa_assembly.RAST.CDS.3893_mRNA and bin60.fa_assembly.RAST.CDS.4024_mRNA and bin60.fa_assembly.RAST.CDS.1275_mRNA and bin60.fa_assembly.RAST.CDS.3874 and bin60.fa_assembly.RAST.CDS.435_mRNA and bin60.fa_assembly.RAST.CDS.371 and bin60.fa_assembly.RAST.CDS.2547 and bin60.fa_assembly.RAST.CDS.91 and bin60.fa_assembly.RAST.CDS.3892_mRNA and bin60.fa_assembly.RAST.CDS.3014 and bin60.fa_assembly.RAST.CDS.3863_mRNA and bin60.fa_assembly.RAST.CDS.3884_mRNA and bin60.fa_assembly.RAST.CDS.4024 and bin60.fa_assembly.RAST.CDS.822 and bin60.fa_assembly.RAST.CDS.368 and bin60.fa_assembly.RAST.CDS.367_mRNA and bin60.fa_assembly.RAST.CDS.3010_mRNA and bin60.fa_assembly.RAST.CDS.3862 and bin60.fa_assembly.RAST.CDS.3864 and bin60.fa_assembly.RAST.CDS.732 and bin60.fa_assembly.RAST.CDS.40_mRNA and bin60.fa_assembly.RAST.CDS.3877_mRNA and bin60.fa_assembly.RAST.CDS.3880_mRNA and bin60.fa_assembly.RAST.CDS.3878_mRNA and bin60.fa_assembly.RAST.CDS.5

29. Gly-Leu aminopeptidase (rxn12845_c0), EC 3.4.11.2
   H2O + Gly-Leu <-> Glycine + L-Leucine  (cytosol)
   Genes: (bin60.fa_assembly.RAST.CDS.4067 and bin60.fa_assembly.RAST.CDS.3584 and bin60.fa_assembly.RAST.CDS.3584_mRNA and bin60.fa_assembly.RAST.CDS.3867_mRNA and bin60.fa_assembly.RAST.CDS.3867 and bin60.fa_assembly.RAST.CDS.4067_mRNA) or (bin60.fa_assembly.RAST.CDS.439 and bin60.fa_assembly.RAST.CDS.439_mRNA)

30. aminopeptidase (rxn12635_c0), EC 3.4.13.18
   H2O + Gly-Met <-> Glycine + L-Methionine  (cytosol)
   Genes: (bin60.fa_assembly.RAST.CDS.4067 and bin60.fa_assembly.RAST.CDS.3584 and bin60.fa_assembly.RAST.CDS.3584_mRNA and bin60.fa_assembly.RAST.CDS.3867_mRNA and bin60.fa_assembly.RAST.CDS.3867 and bin60.fa_assembly.RAST.CDS.4067_mRNA) or (bin60.fa_assembly.RAST.CDS.439 and bin60.fa_assembly.RAST.CDS.439_mRNA)

31. methionyl aminopeptidase (rxn12645_c0)
   H2O + gly-asn-L <-> Glycine + L-Asparagine  (cytosol)
   Genes: (bin60.fa_assembly.RAST.CDS.4067 and bin60.fa_assembly.RAST.CDS.3584 and bin60.fa_assembly.RAST.CDS.3584_mRNA and bin60.fa_assembly.RAST.CDS.3867_mRNA and bin60.fa_assembly.RAST.CDS.3867 and bin60.fa_assembly.RAST.CDS.4067_mRNA) or (bin60.fa_assembly.RAST.CDS.439 and bin60.fa_assembly.RAST.CDS.439_mRNA)

32. methionyl aminopeptidase (rxn12636_c0)
   H2O + H+ + met-L-ala-L <-> L-Alanine + L-Methionine  (cytosol)
   Genes: (bin60.fa_assembly.RAST.CDS.4067 and bin60.fa_assembly.RAST.CDS.3584 and bin60.fa_assembly.RAST.CDS.3584_mRNA and bin60.fa_assembly.RAST.CDS.3867_mRNA and bin60.fa_assembly.RAST.CDS.3867 and bin60.fa_assembly.RAST.CDS.4067_mRNA) or (bin60.fa_assembly.RAST.CDS.439 and bin60.fa_assembly.RAST.CDS.439_mRNA)

33. methionyl aminopeptidase (rxn12644_c0)
   H2O + ala-L-Thr-L <-> L-Alanine + L-Threonine  (cytosol)
   Genes: (bin60.fa_assembly.RAST.CDS.4067 and bin60.fa_assembly.RAST.CDS.3584 and bin60.fa_assembly.RAST.CDS.3584_mRNA and bin60.fa_assembly.RAST.CDS.3867_mRNA and bin60.fa_assembly.RAST.CDS.3867 and bin60.fa_assembly.RAST.CDS.4067_mRNA) or (bin60.fa_assembly.RAST.CDS.439 and bin60.fa_assembly.RAST.CDS.439_mRNA)

34. aminopeptidase (rxn12639_c0), EC 3.4.13.18
   H2O + Ala-Gln <-> L-Alanine + L-Glutamine  (cytosol)
   Genes: bin60.fa_assembly.RAST.CDS.439 and bin60.fa_assembly.RAST.CDS.439_mRNA

35. methionyl aminopeptidase (rxn12640_c0)
   H2O + ala-L-glu-L <-> L-Glutamate + L-Alanine  (cytosol)
   Genes: (bin60.fa_assembly.RAST.CDS.4067 and bin60.fa_assembly.RAST.CDS.3584 and bin60.fa_assembly.RAST.CDS.3584_mRNA and bin60.fa_assembly.RAST.CDS.3867_mRNA and bin60.fa_assembly.RAST.CDS.3867 and bin60.fa_assembly.RAST.CDS.4067_mRNA) or (bin60.fa_assembly.RAST.CDS.439 and bin60.fa_assembly.RAST.CDS.439_mRNA)

36. 10-Formyltetrahydrofolate:L-glutamate ligase (ADP-forming) (rxn01210_c0), EC 6.3.2.12, 6.3.2.17
   ATP + L-Glutamate + 10-Formyltetrahydrofolate -> ADP + Phosphate + H+ + 10-Formyl-THF-L-glutamate  (cytosol)
   Genes: bin60.fa_assembly.RAST.CDS.307

37. gamma-glutamyltranspeptidase family protein (rxn02792_c0), EC 2.3.2.2
   L-Glutamate + H+ + L-3-Cyanoalanine -> H2O + CO2 + gamma-Glutamyl-3-aminopropiononitrile  (cytosol)
   Genes: bin60.fa_assembly.RAST.CDS.3425

38. aminopeptidase (rxn12633_c0), EC 3.4.13.18
   H2O + ala-L-asp-L <-> L-Alanine + L-Aspartate  (cytosol)
   Genes: (bin60.fa_assembly.RAST.CDS.4067 and bin60.fa_assembly.RAST.CDS.3584 and bin60.fa_assembly.RAST.CDS.3584_mRNA and bin60.fa_assembly.RAST.CDS.3867_mRNA and bin60.fa_assembly.RAST.CDS.3867 and bin60.fa_assembly.RAST.CDS.4067_mRNA) or (bin60.fa_assembly.RAST.CDS.439 and bin60.fa_assembly.RAST.CDS.439_mRNA)

39. aminopeptidase (rxn12642_c0), EC 3.4.13.18
   H2O + Ala-His <-> L-Alanine + L-Histidine  (cytosol)
   Genes: (bin60.fa_assembly.RAST.CDS.4067 and bin60.fa_assembly.RAST.CDS.3584 and bin60.fa_assembly.RAST.CDS.3584_mRNA and bin60.fa_assembly.RAST.CDS.3867_mRNA and bin60.fa_assembly.RAST.CDS.3867 and bin60.fa_assembly.RAST.CDS.4067_mRNA) or (bin60.fa_assembly.RAST.CDS.439 and bin60.fa_assembly.RAST.CDS.439_mRNA)

40. 5-methyl-3-hydroxy-hexanoyl-ACP hydro-lyase (rxn05386_c0), EC 4.2.1.0
   5-methyl-3-hydroxy-hexanoyl-ACP <-> H2O + 5-methyl-trans-hex-2-enoyl-ACP  (cytosol)
   Genes: bin60.fa_assembly.RAST.CDS.72_mRNA and bin60.fa_assembly.RAST.CDS.72

41. 7-methyl-3-hydroxy-octanoyl-ACP hydro-lyase (rxn05390_c0), EC 4.2.1.0
   7-methyl-3-hydroxy-octanoyl-ACP <-> H2O + 7-methyl-trans-oct-2-enoyl-ACP  (cytosol)
   Genes: bin60.fa_assembly.RAST.CDS.72_mRNA and bin60.fa_assembly.RAST.CDS.72

42. UTP:pyruvate 2-O-phosphotransferase (rxn00460_c0), EC 2.7.1.40
   Pyruvate + UTP -> UDP + Phosphoenolpyruvate + H+  (cytosol)
   Genes: bin60.fa_assembly.RAST.CDS.1980_mRNA and bin60.fa_assembly.RAST.CDS.471 and bin60.fa_assembly.RAST.CDS.471_mRNA and bin60.fa_assembly.RAST.CDS.1980

43. NAD kinase (dTTP) (rxn10060_c0), EC 2.7.1.23
   NAD + TTP -> NADP + H+ + dTDP  (cytosol)
   Genes: bin60.fa_assembly.RAST.CDS.1673_mRNA and bin60.fa_assembly.RAST.CDS.1673

44. palmitoyl-lipoteichoic acid synthesis (n=24), linked, N-acetylglucosamine substituted (rxn10307_c0), EC 2.7.8.-
   24 UDP-N-acetylglucosamine + Palmitoyllipoteichoic acid (n=24), linked, unsubstituted <-> 24 UDP + Palmitoyllipoteichoic acid (n=24), linked, N-acetyl-D-glucosamine  (cytosol)
   Genes: bin60.fa_assembly.RAST.CDS.2141_mRNA and bin60.fa_assembly.RAST.CDS.2141 and bin60.fa_assembly.RAST.CDS.3125_mRNA and bin60.fa_assembly.RAST.CDS.3125

45. methionyl aminopeptidase (rxn12638_c0)
   H2O + gly-pro-L -> Glycine + L-Proline  (cytosol)
   Genes: (bin60.fa_assembly.RAST.CDS.4067 and bin60.fa_assembly.RAST.CDS.3584 and bin60.fa_assembly.RAST.CDS.3584_mRNA and bin60.fa_assembly.RAST.CDS.3867_mRNA and bin60.fa_assembly.RAST.CDS.3867 and bin60.fa_assembly.RAST.CDS.4067_mRNA) or (bin60.fa_assembly.RAST.CDS.439 and bin60.fa_assembly.RAST.CDS.439_mRNA)

46. (S)-2-methylbutanoyl-CoA:oxygen 2,3-oxidoreductase (rxn02268_c0), EC 1.3.99.2
   O2 + 2 2-Methylbutyryl-CoA -> 2 H2O + 2 Tiglyl-CoA  (cytosol)
   Genes: bin60.fa_assembly.RAST.CDS.1321

47. FACOAL150(anteiso) (rxn05248_c0), EC 6.2.1.3
   ATP + CoA + fa4 -> PPi + AMP + fa4coa  (cytosol)
   Genes: bin60.fa_assembly.RAST.CDS.1856 and bin60.fa_assembly.RAST.CDS.1856_mRNA

48. anteisopentadecanoyl-glycerol-3-phosphate O-acyltransferase (rxn10209_c0), EC 2.3.1.15
   Glycerol-3-phosphate + fa4coa -> CoA + 1-anteisopentadecanoyl-sn-glycerol 3-phosphate  (cytosol)
   Genes: bin60.fa_assembly.RAST.CDS.3797 and bin60.fa_assembly.RAST.CDS.3797_mRNA

49. anteisopentadecanoyl-1-acylglycerol-3-phosphate O-acyltransferase (rxn10218_c0), EC 2.3.1.51
   fa4coa + 1-anteisopentadecanoyl-sn-glycerol 3-phosphate -> CoA + H+ + 1,2-dianteisopentadecanoyl-sn-glycerol 3-phosphate  (cytosol)
   Genes: bin60.fa_assembly.RAST.CDS.2539

50. anteisopentadecanoyl-phosphatidate cytidylyltransferase (rxn10224_c0), EC 2.7.7.41
   CTP + 1,2-dianteisopentadecanoyl-sn-glycerol 3-phosphate -> PPi + H+ + CDP-1,2-dianteisopentadecanoylglycerol  (cytosol)
   Genes: bin60.fa_assembly.RAST.CDS.2926_mRNA and bin60.fa_assembly.RAST.CDS.2926

51. anteisopentadecanoyl-CDPdiacylglycerol-serine O-phosphatidyltransferase (rxn10230_c0), EC 2.7.8.8
   L-Serine + CDP-1,2-dianteisopentadecanoylglycerol -> CMP + 2 H+ + Dianteisopentadecanoylphosphatidylserine  (cytosol)
   Genes: bin60.fa_assembly.RAST.CDS.3254 and bin60.fa_assembly.RAST.CDS.3254_mRNA

52. anteisopentadecanoyl-phosphatidylserine decarboxylase (rxn10236_c0), EC 4.1.1.65
   2 H+ + Dianteisopentadecanoylphosphatidylserine -> CO2 + Dianteisopentadecanoylphosphatidylethanolamine  (cytosol)
   Genes: bin60.fa_assembly.RAST.CDS.3255 and bin60.fa_assembly.RAST.CDS.3255_mRNA

53. anteisopentadecanoyl-CDPdiacylglycerol:sn-glycerol-3-phosphate 3-phosphatidyltransferase (rxn10263_c0), EC 2.7.8.5
   Glycerol-3-phosphate + CDP-1,2-dianteisopentadecanoylglycerol <-> CMP + Dianteisopentadecanoylphosphatidylglycerophosphate  (cytosol)
   Genes: bin60.fa_assembly.RAST.CDS.3556 and bin60.fa_assembly.RAST.CDS.3556_mRNA